One subsystem of Path2Models BMID000000142426, a genome-scale metabolic model of Staphylococcus aureus (strain JKD6008): 20 reactions and 19 genes.
The model assigns no subsystems; reactions are grouped by the KEGG pathway of their KEGG reaction, so a group may be only a fragment of its pathway. Arrows are two-way because the pipeline did not curate directions.

1. ATP:L-aspartate 4-phosphotransferase, EC 2.7.2.4
   ATP + L-aspartate(1-) <-> 4-phosphonato-L-aspartic acid(2-) + ADP  (intracellular)
   Genes: SAA6008_01292 or SAA6008_01357

2. L-Aspartate-4-semialdehyde:NADP+ oxidoreductase (phosphorylating), EC 1.2.1.11
   H(+) + 4-phosphonato-L-aspartic acid(2-) + NADPH <-> L-aspartate 4-semialdehyde + NADP(+) + phosphate  (intracellular)
   Genes: SAA6008_01358

3. L-Homoserine:NAD+ oxidoreductase, EC 1.1.1.3
   H(+) + NADH(2-) + L-aspartate 4-semialdehyde <-> L-homoserine zwitterion + NAD(+)  (intracellular)
   Genes: SAA6008_01293

4. L-homoserine:NADP+ oxidoreductase, EC 1.1.1.3
   H(+) + L-aspartate 4-semialdehyde + NADPH <-> L-homoserine zwitterion + NADP(+)  (intracellular)
   Genes: SAA6008_01293

5. Acetyl-CoA:L-homoserine O-acetyltransferase, EC 2.3.1.31
   CoA + O-acetyl-L-homoserine zwitterion <-> acetyl-CoA(4-) + L-homoserine zwitterion  (intracellular)
   Genes: SAA6008_00012

6. acetyl-CoA:L-serine O-acetyltransferase, EC 2.3.1.30
   CoA + O-acetyl-L-serine zwitterion <-> acetyl-CoA(4-) + L-serine  (intracellular)
   Genes: SAA6008_00535

7. L-Serine hydro-lyase, EC 4.3.1.17
   2-aminoacrylic acid + H2O <-> L-serine  (intracellular)
   Genes: SAA6008_02568 or SAA6008_02569

8. 3-Mercaptolactate:NAD+ oxidoreductase, EC 1.1.1.27
   H(+) + NADH(2-) + 3-mercaptopyruvate <-> NAD(+) + 3-Mercaptolactate  (intracellular)
   Genes: SAA6008_00211 or SAA6008_02659

9. Methylthioadenosine methylthioribohydrolase, EC 3.2.2.16, 3.2.2.9
   adenine + 5-S-methyl-5-thio-alpha-D-ribofuranose <-> 5'-S-methyl-5'-thioadenosine + H2O  (intracellular)
   Genes: SAA6008_01569

10. L-cystathionine L-homocysteine-lyase (deaminating; pyruvate-forming), EC 4.4.1.8
   H2O + L-cystathionine dizwitterion <-> homocysteine zwitterion + NH4(+) + pyruvate  (intracellular)
   Genes: SAA6008_00335

11. 5-Methyltetrahydropteroyltri-L-glutamate:L-homocysteine S-methyltransferase, EC 2.1.1.14
   homocysteine zwitterion + 5-methyltetrahydropteroyltri-L-glutamate(4-) <-> tetrahydropteroyltri-L-glutamate(4-) + L-methionine zwitterion  (intracellular)
   Genes: SAA6008_00333 or SAA6008_00334

12. ATP:L-methionine S-adenosyltransferase, EC 2.5.1.6
   H2O + ATP + L-methionine zwitterion <-> diphosphate(3-) + S-adenosyl-L-methionine + phosphate  (intracellular)
   Genes: SAA6008_01765

13. S-Adenosyl-L-methionine:L-homocysteine S-methyltransferase, EC 2.1.1.-, 2.1.1.10
   H(+) + S-adenosyl-L-homocysteine + L-methionine zwitterion <-> homocysteine zwitterion + S-adenosyl-L-methionine  (intracellular)
   Genes: SAA6008_00334 or SAA6008_00333

14. S-(5-deoxy-D-ribos-5-yl)-L-homocysteine homocysteine-lyase [(4S)-4,5-dihydroxypentan-2,3-dione-forming], EC 4.4.1.21
   homocysteine zwitterion + (S)-4,5-dihydroxypentane-2,3-dione <-> S-(5-deoxy-D-ribos-5-yl)-L-homocysteine zwitterion  (intracellular)
   Genes: SAA6008_02173

15. S-Adenosyl-L-homocysteine homocysteinylribohydrolase, EC 3.2.2.9
   adenine + S-(5-deoxy-D-ribos-5-yl)-L-homocysteine zwitterion <-> S-adenosyl-L-homocysteine + H2O  (intracellular)
   Genes: SAA6008_01569

16. 5-Methyltetrahydrofolate:L-homocysteine S-methyltransferase, EC 2.1.1.13, 2.1.1.14
   L-methionine zwitterion + (6S)-5,6,7,8-tetrahydrofolate <-> homocysteine zwitterion + 5-methyltetrahydrofolate(2-)  (intracellular)
   Genes: SAA6008_00333 or SAA6008_00334

17. Trimethylaminoacetate:L-homosysteine S-methyltransferase, EC 2.1.1.5
   homocysteine zwitterion + betaine <-> N,N-dimethylglycine zwitterion + L-methionine zwitterion  (intracellular)
   Genes: SAA6008_00333 or SAA6008_00334

18. L-Cystine L-Cysteine-lyase (deaminating), EC 4.4.1.1, 4.4.1.8
   H2O + L-cystine zwitterion <-> NH4(+) + pyruvate + 3-disulfanyl-L-alanine zwitterion  (intracellular)
   Genes: SAA6008_00335

19. L-Cysteine hydrogen-sulfide-lyase (deaminating; pyruvate-forming), EC 4.1.99.1, 4.4.1.1, 4.4.1.8
   H2O + L-cysteine zwitterion <-> H(+) + NH4(+) + pyruvate + hydrogen sulfide  (intracellular)
   Genes: SAA6008_00335

20. O3-acetyl-L-serine:hydrogen-sulfide 2-amino-2-carboxyethyltransferase, EC 2.5.1.47, 2.5.1.49, 2.5.1.65, 4.2.99.8
   acetate + L-cysteine zwitterion <-> O-acetyl-L-serine zwitterion + hydrogen sulfide  (intracellular)
   Genes: SAA6008_00094 or SAA6008_00463 or SAA6008_00518

Subsystem: Cysteine and methionine metabolism